Alternate Carbon and Nitrogen source, Amines and Polyamines Metabolism in an organism or community that the file does not name
Subsystem of SRR9275342.asm1 (Gibbons-Lab/2021_microbiome_course_data), a genome-scale metabolic model of an organism or community that the file does not name. It holds 10 reactions and 1 gene.
The model file names no subsystems; reactions are grouped by the subsystem or pathway that their identifiers have in BiGG, VMH, KEGG or MetaCyc, so a group may be only a fragment of its pathway.

- Betaine aldehyde + H2O + Nicotinamide adenine dinucleotide phosphate → Glycine betaine + 2 H+ + Nicotinamide adenine dinucleotide phosphate - reduced in the cytosol. Betaine-aldehyde dehydrogenase (EC 1.2.1.8), no gene assigned.
- Glycine betaine + H2O + O2 → N,N-Dimethylglycine + Formaldehyde + Hydrogen peroxide in the cytosol. Glycine betaine demethylase, encoded by k141_5_26.
- N,N-Dimethylglycine + H2O + Nicotinamide adenine dinucleotide ⇌ Formaldehyde + H+ + Nicotinamide adenine dinucleotide - reduced + Sarcosine in the cytosol. Dimethylglycine dehydrogenase, no gene assigned.
- O2 + Sarcosine + 5,6,7,8-Tetrahydrofolate → Glycine + Hydrogen peroxide + 5,10-Methylenetetrahydrofolate in the cytosol. Sarcosine oxidase  tetrahydrofolate dependent, no gene assigned.
- Choline sulfate + H2O → Choline + H+ + Sulfate in the cytosol. CHOLINE-SULFATASE-RXN (EC 3.1.6.6), no gene assigned.
- Creatine cytosol + H2O → Sarcosine + Urea in the cytosol. Creatinase, no gene assigned.
- L-Carnitine + Nicotinamide adenine dinucleotide → 3 dehydrocarnitine + H+ + Nicotinamide adenine dinucleotide - reduced in the cytosol. Carnitine 3 dehydrogenase, no gene assigned.
- 3 dehydrocarnitine + Succinyl-CoA → 3 dehydrocarnitine coenzyme A + Succinate in the cytosol. 3 oxoacid CoA transferase  Succinyl CoA dehydrocarnitine, no gene assigned.
- Coenzyme A + 3 dehydrocarnitine coenzyme A ⇌ Acetyl-CoA + Glycine betaine coenzyme A in the cytosol. Glycine betaine CoA C acetyltransferase, no gene assigned.
- Glycine betaine coenzyme A + H2O → Coenzyme A + Glycine betaine + H+ in the cytosol. Glycine betaine CoA thioesterase, no gene assigned.